EMBL GEMs Lactobacillus suebicus DSM 5007 KCTC 3549: Transport, Inner Membrane
Organism: Lactobacillus suebicus DSM 5007 KCTC 3549
76 reactions and 27 genes.
The model file names no subsystems; reactions are grouped by the subsystem or pathway that their identifiers have in BiGG, VMH, KEGG or MetaCyc, so a group may be only a fragment of its pathway.

1. 1,2 diacylglycerol transport via flipping (periplasm to cytoplasm, n-C12:0) (12DGR120tipp)
   1,2-Diacyl-sn-glycerol (didodecanoyl, n-C12:0) [periplasm] -> 1,2-Diacyl-sn-glycerol (didodecanoyl, n-C12:0) [cytosol]

2. 1,2 diacylglycerol transport via flipping (periplasm to cytoplasm, n-C14:0) (12DGR140tipp)
   1,2-Diacyl-sn-glycerol (ditetradecanoyl, n-C14:0) [periplasm] -> 1,2-Diacyl-sn-glycerol (ditetradecanoyl, n-C14:0) [cytosol]

3. 1,2 diacylglycerol transport via flipping (periplasm to cytoplasm, n-C14:1) (12DGR141tipp)
   1,2-Diacyl-sn-glycerol (ditetradec-7-enoyl, n-C14:1) [periplasm] -> 1,2-Diacyl-sn-glycerol (ditetradec-7-enoyl, n-C14:1) [cytosol]

4. 1,2 diacylglycerol transport via flipping (periplasm to cytoplasm, n-C16:0) (12DGR160tipp)
   1,2-Diacyl-sn-glycerol (dihexadecanoyl, n-C16:0) [periplasm] -> 1,2-Diacyl-sn-glycerol (dihexadecanoyl, n-C16:0) [cytosol]

5. 1,2 diacylglycerol transport via flipping (periplasm to cytoplasm, n-C16:1) (12DGR161tipp)
   1,2-Diacyl-sn-glycerol (dihexadec-9-enoyl, n-C16:1) [periplasm] -> 1,2-Diacyl-sn-glycerol (dihexadec-9-enoyl, n-C16:1) [cytosol]

6. 1,2 diacylglycerol transport via flipping (periplasm to cytoplasm, n-C18:0) (12DGR180tipp)
   1,2-Diacyl-sn-glycerol (dioctadecanoyl, n-C18:0) [periplasm] -> 1,2-Diacyl-sn-glycerol (dioctadecanoyl, n-C18:0) [cytosol]

7. 1,2 diacylglycerol transport via flipping (periplasm to cytoplasm, n-C18:1) (12DGR181tipp)
   1,2-Diacyl-sn-glycerol (dioctadec-11-enoyl, n-C18:1) [periplasm] -> 1,2-Diacyl-sn-glycerol (dioctadec-11-enoyl, n-C18:1) [cytosol]

8. 2-Acyl-sn-glycero-3-phosphoethanolamine (n-C12:0) transporter via facilitated diffusion (periplasm) (2AGPE120tipp)
   2-Acyl-sn-glycero-3-phosphoethanolamine (n-C12:0) [periplasm] -> 2-Acyl-sn-glycero-3-phosphoethanolamine (n-C12:0) [cytosol]

9. 2-Acyl-sn-glycero-3-phosphoethanolamine (n-C14:0) transporter via facilitated diffusion (periplasm) (2AGPE140tipp)
   2-Acyl-sn-glycero-3-phosphoethanolamine (n-C14:0) [periplasm] -> 2-Acyl-sn-glycero-3-phosphoethanolamine (n-C14:0) [cytosol]

10. 2-Acyl-sn-glycero-3-phosphoethanolamine (n-C16:0) transporter via facilitated diffusion (periplasm) (2AGPE160tipp)
   2-Acyl-sn-glycero-3-phosphoethanolamine (n-C16:0) [periplasm] -> 2-Acyl-sn-glycero-3-phosphoethanolamine (n-C16:0) [cytosol]

11. 2-Acyl-sn-glycero-3-phosphoethanolamine (n-C16:1) transporter via facilitated diffusion (periplasm) (2AGPE161tipp)
   2-Acyl-sn-glycero-3-phosphoethanolamine (n-C16:1) [periplasm] -> 2-Acyl-sn-glycero-3-phosphoethanolamine (n-C16:1) [cytosol]

12. 2-Acyl-sn-glycero-3-phosphoethanolamine (n-C18:0) transporter via facilitated diffusion (periplasm) (2AGPE180tipp)
   2-Acyl-sn-glycero-3-phosphoethanolamine (n-C18:0) [periplasm] -> 2-Acyl-sn-glycero-3-phosphoethanolamine (n-C18:0) [cytosol]

13. 2-Acyl-sn-glycero-3-phosphoethanolamine (n-C18:1) transporter via facilitated diffusion (periplasm) (2AGPE181tipp)
   2-Acyl-sn-glycero-3-phosphoethanolamine (n-C18:1) [periplasm] -> 2-Acyl-sn-glycero-3-phosphoethanolamine (n-C18:1) [cytosol]

14. 2-Acyl-sn-glycero-3-phosphoglycerol (n-C12:0) transporter via facilitated diffusion (periplasm) (2AGPG120tipp)
   2-Acyl-sn-glycero-3-phosphoglycerol (n-C12:0) [periplasm] -> 2-Acyl-sn-glycero-3-phosphoglycerol (n-C12:0) [cytosol]

15. 2-Acyl-sn-glycero-3-phosphoglycerol (n-C14:0) transporter via facilitated diffusion (periplasm) (2AGPG140tipp)
   2-Acyl-sn-glycero-3-phosphoglycerol (n-C14:0) [periplasm] -> 2-Acyl-sn-glycero-3-phosphoglycerol (n-C14:0) [cytosol]

16. 2-Acyl-sn-glycero-3-phosphoglycerol (n-C16:0) transporter via facilitated diffusion (periplasm) (2AGPG160tipp)
   2-Acyl-sn-glycero-3-phosphoglycerol (n-C16:0) [periplasm] -> 2-Acyl-sn-glycero-3-phosphoglycerol (n-C16:0) [cytosol]

17. 2-Acyl-sn-glycero-3-phosphoglycerol (n-C18:1) transporter via facilitated diffusion (periplasm) (2AGPG181tipp)
   2-Acyl-sn-glycero-3-phosphoglycerol (n-C18:1) [periplasm] -> 2-Acyl-sn-glycero-3-phosphoglycerol (n-C18:1) [cytosol]

18. 2DHGLCNkt tpp (2DHGLCNkt_tpp)
   H+ [periplasm] + 2-Dehydro-D-gluconate [periplasm] -> H+ [cytosol] + 2-Dehydro-D-gluconate [cytosol]

19. 4-hydroxybenzoaldehyde transport in via proton symport  (periplasm) (4HBALDt2pp)
   H+ [periplasm] + 4-Hydroxybenzaldehyde [periplasm] -> H+ [cytosol] + 4-Hydroxybenzaldehyde [cytosol]

20. 4 hydroxyphenylacetate transport in via proton symport periplasm (4HOXPACt2pp)
   H+ [periplasm] + 4-Hydroxyphenylacetate [periplasm] -> H+ [cytosol] + 4-Hydroxyphenylacetate [cytosol]
   Genes: WP_010622990.1

21. L-arabinose transport via proton antiport (periplasm) (ARBt3ipp)
   L-Arabinose [cytosol] + H+ [periplasm] -> H+ [cytosol] + L-Arabinose [periplasm]
   Genes: WP_010621314.1

22. L-aspartate transport in via proton symport (periplasm) (ASPt2pp)
   L-Aspartate [periplasm] + H+ [periplasm] -> L-Aspartate [cytosol] + H+ [cytosol]
   Genes: WP_010621350.1

23. Benzaldehyde transport in via proton symport (periplasm) (BZALt2pp)
   H+ [periplasm] + Benzaldehyde [periplasm] -> H+ [cytosol] + Benzaldehyde [cytosol]

24. Calcium transport via ABC system (periplasm) (CA2abcpp), EC 3.6.3.8
   ATP [cytosol] + H2O [cytosol] + Calcium [periplasm] -> ADP [cytosol] + Calcium [cytosol] + H+ [cytosol] + Phosphate [cytosol]
   Genes: WP_082603532.1

25. Cellobiose transport via PEPPyr PTS (CELBpts)
   Phosphoenolpyruvate [cytosol] + Cellobiose [extracellular space] -> Pyruvate [cytosol] + 6pgg c [cytosol]

26. L-carnitine outward transport (H+ antiport) (CRNt2rpp)
   L-Carnitine [periplasm] + H+ [periplasm] <-> L-Carnitine [cytosol] + H+ [cytosol]

27. D-arabinose transport via proton antiport (periplasm) (DARBt3ipp)
   H+ [periplasm] + D Arabinose [cytosol] -> H+ [cytosol] + D Arabinose [periplasm]
   Genes: WP_010621314.1 or WP_081479631.1

28. Enterochelin transport2 via ABC system periplasm (FEENTER2tpp)
   ATP [cytosol] + Enterochelin [cytosol] + H2O [cytosol] -> ADP [cytosol] + H+ [cytosol] + Phosphate [cytosol] + Enterochelin [periplasm]
   Genes: WP_010621085.1

29. D-galactose transport in via proton symport (periplasm) (GALt2pp)
   D-Galactose [periplasm] + H+ [periplasm] -> D-Galactose [cytosol] + H+ [cytosol]
   Genes: WP_010621592.1

30. D-glucose transport in via proton symport (periplasm) (GLCt2pp)
   D-Glucose [periplasm] + H+ [periplasm] -> D-Glucose [cytosol] + H+ [cytosol]
   Genes: WP_010621592.1

31. D-glucuronate transport via proton symport, reversible (periplasm) (GLCURt2rpp)
   D-Glucuronate [periplasm] + H+ [periplasm] <-> D-Glucuronate [cytosol] + H+ [cytosol]
   Genes: WP_010621592.1

32. L-glutamate transport via proton symport, reversible (periplasm) (GLUt2rpp)
   L-Glutamate [periplasm] + H+ [periplasm] <-> L-Glutamate [cytosol] + H+ [cytosol]
   Genes: WP_010621350.1

33. Glycerol transport via channel (periplasm) (GLYCtpp)
   Glycerol [cytosol] <-> Glycerol [periplasm]
   Genes: none (spontaneous)

34. H2O transport via diffusion (periplasm) (H2Otpp)
   H2O [periplasm] <-> H2O [cytosol]
   Genes: WP_010621138.1 (can also be spontaneous)

35. 3-(3-hydroxyphenyl)propionate transport via proton symport, reversible (periplasm) (HPPPNt2rpp)
   3-(3-hydroxy-phenyl)propionate [periplasm] + H+ [periplasm] <-> 3-(3-hydroxy-phenyl)propionate [cytosol] + H+ [cytosol]
   Genes: WP_010621122.1

36. Lactose transport via proton aniport (periplasm) (LCTSt3ipp)
   Lactose [cytosol] + H+ [periplasm] -> H+ [cytosol] + Lactose [periplasm]
   Genes: WP_010621314.1

37. L-lysine transport in via proton symport (periplasm) (LYSt2pp)
   H+ [periplasm] + L-Lysine [periplasm] -> H+ [cytosol] + L-Lysine [cytosol]
   Genes: WP_010621608.1

38. Phosphatidate transport via ABC system (n-C12:0, periplasm) (PA120abcpp)
   ATP [cytosol] + H2O [cytosol] + 1,2-didodecanoyl-sn-glycerol 3-phosphate [cytosol] -> ADP [cytosol] + H+ [cytosol] + Phosphate [cytosol] + 1,2-didodecanoyl-sn-glycerol 3-phosphate [periplasm]
   Genes: WP_010621009.1 or WP_010622857.1

39. Phosphatidate transport via ABC system (n-C14:0, periplasm) (PA140abcpp)
   ATP [cytosol] + H2O [cytosol] + 1,2-ditetradecanoyl-sn-glycerol 3-phosphate [cytosol] -> ADP [cytosol] + H+ [cytosol] + Phosphate [cytosol] + 1,2-ditetradecanoyl-sn-glycerol 3-phosphate [periplasm]
   Genes: WP_010621009.1 or WP_010622857.1

40. Phosphatidate transport via ABC system (n-C14:1, periplasm) (PA141abcpp)
   ATP [cytosol] + H2O [cytosol] + 1,2-ditetradec-7-enoyl-sn-glycerol 3-phosphate [cytosol] -> ADP [cytosol] + H+ [cytosol] + Phosphate [cytosol] + 1,2-ditetradec-7-enoyl-sn-glycerol 3-phosphate [periplasm]
   Genes: WP_010621009.1 or WP_010622857.1

41. Phosphatidate transport via ABC system (n-C16:0, periplasm) (PA160abcpp)
   ATP [cytosol] + H2O [cytosol] + 1,2-dihexadecanoyl-sn-glycerol 3-phosphate [cytosol] -> ADP [cytosol] + H+ [cytosol] + Phosphate [cytosol] + 1,2-dihexadecanoyl-sn-glycerol 3-phosphate [periplasm]
   Genes: WP_010621009.1 or WP_010622857.1

42. Phosphatidate transport via ABC system (n-C16:1, periplasm) (PA161abcpp)
   ATP [cytosol] + H2O [cytosol] + 1,2-dihexadec-9-enoyl-sn-glycerol 3-phosphate [cytosol] -> ADP [cytosol] + H+ [cytosol] + Phosphate [cytosol] + 1,2-dihexadec-9-enoyl-sn-glycerol 3-phosphate [periplasm]
   Genes: WP_010621009.1 or WP_010622857.1

43. Phosphatidate transport via ABC system (n-C18:0, periplasm) (PA180abcpp)
   ATP [cytosol] + H2O [cytosol] + 1,2-dioctadecanoyl-sn-glycerol 3-phosphate [cytosol] -> ADP [cytosol] + H+ [cytosol] + Phosphate [cytosol] + 1,2-dioctadecanoyl-sn-glycerol 3-phosphate [periplasm]
   Genes: WP_010621009.1 or WP_010622857.1

44. Phosphatidate transport via ABC system (n-C18:1, periplasm) (PA181abcpp)
   ATP [cytosol] + H2O [cytosol] + 1,2-dioctadec-11-enoyl-sn-glycerol 3-phosphate [cytosol] -> ADP [cytosol] + H+ [cytosol] + Phosphate [cytosol] + 1,2-dioctadec-11-enoyl-sn-glycerol 3-phosphate [periplasm]
   Genes: WP_010621009.1 or WP_010622857.1

45. Phosphatidylethanolamine transport via ABC system (n-C12:0, periplasm) (PE120abcpp)
   ATP [cytosol] + H2O [cytosol] + Phosphatidylethanolamine (didodecanoyl, n-C12:0) [cytosol] -> ADP [cytosol] + H+ [cytosol] + Phosphate [cytosol] + Phosphatidylethanolamine (didodecanoyl, n-C12:0) [periplasm]
   Genes: WP_010621009.1 or WP_010622857.1

46. Phosphatidylethanolamine transport via ABC system (n-C14:0, periplasm) (PE140abcpp)
   ATP [cytosol] + H2O [cytosol] + Phosphatidylethanolamine (ditetradecanoyl, n-C14:0) [cytosol] -> ADP [cytosol] + H+ [cytosol] + Phosphate [cytosol] + Phosphatidylethanolamine (ditetradecanoyl, n-C14:0) [periplasm]
   Genes: WP_010621009.1 or WP_010622857.1

47. Phosphatidylethanolamine transport via ABC system (n-C16:0, periplasm) (PE160abcpp)
   ATP [cytosol] + H2O [cytosol] + Phosphatidylethanolamine (dihexadecanoyl, n-C16:0) [cytosol] -> ADP [cytosol] + H+ [cytosol] + Phosphate [cytosol] + Phosphatidylethanolamine (dihexadecanoyl, n-C16:0) [periplasm]
   Genes: WP_010621009.1 or WP_010622857.1

48. Phosphatidylethanolamine transport via ABC system (n-C16:1, periplasm) (PE161abcpp)
   ATP [cytosol] + H2O [cytosol] + Phosphatidylethanolamine (dihexadec-9enoyl, n-C16:1) [cytosol] -> ADP [cytosol] + H+ [cytosol] + Phosphate [cytosol] + Phosphatidylethanolamine (dihexadec-9enoyl, n-C16:1) [periplasm]
   Genes: WP_010621009.1 or WP_010622857.1

49. Phosphatidylethanolamine transport via ABC system (n-C18:0, periplasm) (PE180abcpp)
   ATP [cytosol] + H2O [cytosol] + Phosphatidylethanolamine (dioctadecanoyl, n-C18:0) [cytosol] -> ADP [cytosol] + H+ [cytosol] + Phosphate [cytosol] + Phosphatidylethanolamine (dioctadecanoyl, n-C18:0) [periplasm]
   Genes: WP_010621009.1 or WP_010622857.1

50. Phosphatidylethanolamine transport via ABC system (n-C18:1, periplasm) (PE181abcpp)
   ATP [cytosol] + H2O [cytosol] + Phosphatidylethanolamine (dioctadec-11-enoyl, n-C18:1) [cytosol] -> ADP [cytosol] + H+ [cytosol] + Phosphate [cytosol] + Phosphatidylethanolamine (dioctadec-11-enoyl, n-C18:1) [periplasm]
   Genes: WP_010621009.1 or WP_010622857.1

51. Phosphatidylglycerol transport via ABC system (n-C12:0, periplasm) (PG120abcpp)
   ATP [cytosol] + H2O [cytosol] + Phosphatidylglycerol (didodecanoyl, n-C12:0) [cytosol] -> ADP [cytosol] + H+ [cytosol] + Phosphate [cytosol] + Phosphatidylglycerol (didodecanoyl, n-C12:0) [periplasm]
   Genes: WP_010621009.1 or WP_010622857.1

52. Phosphatidylglycerol transport via ABC system (n-C14:0, periplasm) (PG140abcpp)
   ATP [cytosol] + H2O [cytosol] + Phosphatidylglycerol (ditetradecanoyl, n-C14:0) [cytosol] -> ADP [cytosol] + H+ [cytosol] + Phosphate [cytosol] + Phosphatidylglycerol (ditetradecanoyl, n-C14:0) [periplasm]
   Genes: WP_010621009.1 or WP_010622857.1

53. Phosphatidylglycerol transport via ABC system (n-C16:0, periplasm) (PG160abcpp)
   ATP [cytosol] + H2O [cytosol] + Phosphatidylglycerol (dihexadecanoyl, n-C16:0) [cytosol] -> ADP [cytosol] + H+ [cytosol] + Phosphate [cytosol] + Phosphatidylglycerol (dihexadecanoyl, n-C16:0) [periplasm]
   Genes: WP_010621009.1 or WP_010622857.1

54. Phosphatidylglycerol transport via ABC system (n-C16:1, periplasm) (PG161abcpp)
   ATP [cytosol] + H2O [cytosol] + Phosphatidylglycerol (dihexadec-9-enoyl, n-C16:1) [cytosol] -> ADP [cytosol] + H+ [cytosol] + Phosphate [cytosol] + Phosphatidylglycerol (dihexadec-9-enoyl, n-C16:1) [periplasm]
   Genes: WP_010621009.1 or WP_010622857.1

55. Phosphatidylglycerol transport via ABC system (n-C18:0, periplasm) (PG180abcpp)
   ATP [cytosol] + H2O [cytosol] + Phosphatidylglycerol (dioctadecanoyl, n-C18:0) [cytosol] -> ADP [cytosol] + H+ [cytosol] + Phosphate [cytosol] + Phosphatidylglycerol (dioctadecanoyl, n-C18:0) [periplasm]
   Genes: WP_010621009.1 or WP_010622857.1

56. Phosphatidylglycerol transport via ABC system (n-C18:1, periplasm) (PG181abcpp)
   ATP [cytosol] + H2O [cytosol] + Phosphatidylglycerol (dioctadec-11-enoyl, n-C18:1) [cytosol] -> ADP [cytosol] + H+ [cytosol] + Phosphate [cytosol] + Phosphatidylglycerol (dioctadec-11-enoyl, n-C18:1) [periplasm]
   Genes: WP_010621009.1 or WP_010622857.1

57. Phosphatidylglycerophosphate transport via ABC system (n-C12:0, periplasm) (PGP120abcpp)
   ATP [cytosol] + H2O [cytosol] + Phosphatidylglycerophosphate (didodecanoyl, n-C12:0) [cytosol] -> ADP [cytosol] + H+ [cytosol] + Phosphate [cytosol] + Phosphatidylglycerophosphate (didodecanoyl, n-C12:0) [periplasm]
   Genes: WP_010621009.1 or WP_010622857.1

58. Phosphatidylglycerophosphate transport via ABC system (n-C14:0, periplasm) (PGP140abcpp)
   ATP [cytosol] + H2O [cytosol] + Phosphatidylglycerophosphate (ditetradecanoyl, n-C14:0) [cytosol] -> ADP [cytosol] + H+ [cytosol] + Phosphate [cytosol] + Phosphatidylglycerophosphate (ditetradecanoyl, n-C14:0) [periplasm]
   Genes: WP_010621009.1 or WP_010622857.1

59. Phosphatidylglycerophosphate transport via ABC system (n-C16:0, periplasm) (PGP160abcpp)
   ATP [cytosol] + H2O [cytosol] + Phosphatidylglycerophosphate (dihexadecanoyl, n-C16:0) [cytosol] -> ADP [cytosol] + H+ [cytosol] + Phosphate [cytosol] + Phosphatidylglycerophosphate (dihexadecanoyl, n-C16:0) [periplasm]
   Genes: WP_010621009.1 or WP_010622857.1

60. Phosphatidylglycerophosphate transport via ABC system (n-C16:1, periplasm) (PGP161abcpp)
   ATP [cytosol] + H2O [cytosol] + Phosphatidylglycerophosphate (dihexadec-9-enoyl, n-C16:1) [cytosol] -> ADP [cytosol] + H+ [cytosol] + Phosphate [cytosol] + Phosphatidylglycerophosphate (dihexadec-9-enoyl, n-C16:1) [periplasm]
   Genes: WP_010621009.1 or WP_010622857.1

61. Phosphatidylglycerophosphate transport via ABC system (n-C18:0, periplasm) (PGP180abcpp)
   ATP [cytosol] + H2O [cytosol] + Phosphatidylglycerophosphate (dioctadecanoyl, n-C18:0) [cytosol] -> ADP [cytosol] + H+ [cytosol] + Phosphate [cytosol] + Phosphatidylglycerophosphate (dioctadecanoyl, n-C18:0) [periplasm]
   Genes: WP_010621009.1 or WP_010622857.1

62. Phosphatidylglycerophosphate transport via ABC system (n-C18:1, periplasm) (PGP181abcpp)
   ATP [cytosol] + H2O [cytosol] + Phosphatidylglycerophosphate (dioctadec-11-enoyl, n-C18:1) [cytosol] -> ADP [cytosol] + H+ [cytosol] + Phosphate [cytosol] + Phosphatidylglycerophosphate (dioctadec-11-enoyl, n-C18:1) [periplasm]
   Genes: WP_010621009.1 or WP_010622857.1

63. Putrescine transport via ABC system (periplasm) (PTRCabcpp), EC 3.6.3.31
   ATP [cytosol] + H2O [cytosol] + Putrescine [periplasm] -> ADP [cytosol] + H+ [cytosol] + Phosphate [cytosol] + Putrescine [cytosol]
   Genes: WP_010621105.1

64. Salmochelin S4 transport via ABC system periplasm (SALCHS4abcpp)
   ATP [cytosol] + H2O [cytosol] + Salmochelin-S4 [cytosol] -> ADP [cytosol] + H+ [cytosol] + Phosphate [cytosol] + Salmochelin-S4 [periplasm]
   Genes: WP_010621085.1

65. Salicin transport via PEPPyr  periplasm (SALCptspp)
   Phosphoenolpyruvate [cytosol] + Salicin [periplasm] -> Pyruvate [cytosol] + Salicin 6-phosphate [cytosol]

66. D-xylose transport in via proton symport (periplasm) (XYLt2pp)
   H+ [periplasm] + D-Xylose [periplasm] -> H+ [cytosol] + D-Xylose [cytosol]
   Genes: WP_010621516.1 or WP_010621554.1 or WP_010621797.1

67. L-xylulose transport in via proton symport (periplasm) (XYLUt2pp)
   H+ [periplasm] + L-Xylulose [periplasm] -> H+ [cytosol] + L-Xylulose [cytosol]

68. L-cysteine export via ABC system (cytoplasm to periplasm) (CYSabc2pp), EC 3.6.3.21
   ATP [cytosol] + L-Cysteine [cytosol] + H2O [cytosol] -> ADP [cytosol] + H+ [cytosol] + Phosphate [cytosol] + L-Cysteine [periplasm]
   Genes: WP_010621160.1 and WP_010621161.1

69. L-cysteine uptake via ABC system (periplasm) (CYSabcpp), EC 3.6.3.21
   ATP [cytosol] + H2O [cytosol] + L-Cysteine [periplasm] -> ADP [cytosol] + L-Cysteine [cytosol] + H+ [cytosol] + Phosphate [cytosol]
   Genes: WP_010620929.1 and WP_010621311.1 and WP_010621313.1

70. L-cysteine export via facilitated transport (CYStpp)
   L-Cysteine [cytosol] -> L-Cysteine [periplasm]
   Genes: WP_010621287.1

71. Glutathione export via ABC system (cytoplasm to periplasm) (GTHRDabc2pp)
   ATP [cytosol] + Reduced glutathione [cytosol] + H2O [cytosol] -> ADP [cytosol] + H+ [cytosol] + Phosphate [cytosol] + Reduced glutathione [periplasm]
   Genes: WP_010621160.1 and WP_010621161.1

72. Reduced glutathione via ABC system (periplasm) (GTHRDabcpp)
   ATP [cytosol] + H2O [cytosol] + Reduced glutathione [periplasm] -> ADP [cytosol] + Reduced glutathione [cytosol] + H+ [cytosol] + Phosphate [cytosol]

73. Melibiose transport in via symport (periplasm) (MELIBt2pp)
   H+ [periplasm] + Melibiose [periplasm] -> H+ [cytosol] + Melibiose [cytosol]
   Genes: WP_010621268.1 or WP_010621422.1 or WP_010622713.1

74. Melibiose transport in via antiport (periplasm) (MELIBt3ipp)
   Melibiose [cytosol] + H+ [periplasm] -> H+ [cytosol] + Melibiose [periplasm]
   Genes: WP_010621314.1

75. Spermidine transport via ABC system (periplasm) (SPMDabcpp), EC 3.6.3.31
   ATP [cytosol] + H2O [cytosol] + Spermidine [periplasm] -> ADP [cytosol] + H+ [cytosol] + Phosphate [cytosol] + Spermidine [cytosol]

76. Spermidine transport out via proton antiport (periplasm) (SPMDt3pp)
   Spermidine [cytosol] + H+ [periplasm] -> H+ [cytosol] + Spermidine [periplasm]
   Genes: WP_010622721.1 and WP_010622727.1